AGORA2 Bacteroides finegoldii DSM 17565: Fatty acid oxidation
Organism: Bacteroides finegoldii DSM 17565
3 reactions and 6 genes.

1. Acetyl Coenzyme A Carboxylase (ACCOAC), EC 6.4.1.2
   Acetyl-CoA + ATP + Bicarbonate → ADP + proton + Malonyl-CoA + hydrogenphosphate  (cytosol)
   Genes: 483215.6.peg.1395 or 483215.6.peg.3755
   Rhea 11311; KEGG R00742; MetaNetX MNXR95219

2. Malonyl Coenzyme A-Acp Transacylase (MCOATA), EC 2.3.1.85
   acyl carrier protein + Malonyl-CoA ⇌ Coenzyme A + Malonyl-[acyl-carrier protein]  (cytosol)
   Genes: 483215.6.peg.375
   MetaNetX MNXR35619

3. Acetyl Coenzyme A Acp Transacylase (ACOATA), EC 2.3.1.38
   acyl carrier protein + Acetyl-CoA ⇌ Acetyl-ACP + Coenzyme A  (cytosol)
   Genes: (483215.6.peg.2033 and 483215.6.peg.3131) or (483215.6.peg.3131 and 483215.6.peg.3749)
   MetaNetX MNXR35617

Genes: 483215.6.peg.1395, 483215.6.peg.3755, 483215.6.peg.2033, 483215.6.peg.3131, 483215.6.peg.3749, 483215.6.peg.375